Tryptophan metabolism in Staphylococcus aureus M0892
Subsystem of AGORA2 Staphylococcus aureus M0892, a genome-scale metabolic model of Staphylococcus aureus M0892, version 2.01. It holds 9 reactions and 14 genes.

1. Acetyl Coenzyme A C-Acetyltransferase, EC 2.3.1.9
   2 Acetyl-CoA <-> Acetoacetyl-CoA + CoA  (cytosol)
   Genes: (B468_RS06605 or B468_RS05560 or B468_RS04955) or (B468_RS05560 or B468_RS06605)
   Rhea 21039; KEGG R00238; MetaNetX MNXR95194

2. anthranilate synthase, EC 4.1.3.27
   chorismate + L-glutamine -> anthranilate + L-glutamate + H+ + Pyruvate  (cytosol)
   Genes: 1213732.3.1335_1.peg or 1213732.3.1336_2.peg
   MetaNetX MNXR32743

3. anthranilate phosphoribosyltransferase, EC 2.4.2.18
   anthranilate + 5-Phospho-alpha-D-ribose 1-diphosphate -> Diphosphate + N-(5-Phospho-D-ribosyl)anthranilate  (cytosol)
   Genes: 1213732.3.1337_5.peg
   MetaNetX MNXR68365

4. phosphoribosylanthranilate isomerase, EC 5.3.1.24
   N-(5-Phospho-D-ribosyl)anthranilate <-> 1-(2-Carboxyphenylamino)-1-deoxy-D-ribulose 5-phosphate  (cytosol)
   Genes: 1213732.3.1339_6.peg
   MetaNetX MNXR4422

5. indole-3-glycerol-phosphate synthase, EC 4.1.1.48
   1-(2-Carboxyphenylamino)-1-deoxy-D-ribulose 5-phosphate + H+ -> C-(3-Indolyl)-glycerol 3-phosphate + CO2 + H2O  (cytosol)
   Genes: 1213732.3.1338_9.peg
   MetaNetX MNXR3091

6. tryptophan synthase (indoleglycerol phosphate), EC 4.2.1.20
   C-(3-Indolyl)-glycerol 3-phosphate + L-serine -> Glyceraldehyde 3-phosphate + H2O + L-tryptophan  (cytosol)
   Genes: 1213732.3.1340_11.peg or 1213732.3.1341_10.peg
   MetaNetX MNXR7565

7. (1S,2R)-1-C-(indol-3-yl)glycerol 3-phosphate, EC 4.2.1.20
   C-(3-Indolyl)-glycerol 3-phosphate <-> Glyceraldehyde 3-phosphate + Indole  (cytosol)
   Genes: B468_RS10745 and B468_RS10740
   MetaNetX MNXR9546

8. tryptophan synthase (indole), EC 4.2.1.122, 4.2.1.20
   Indole + L-serine -> H2O + L-tryptophan  (cytosol)
   Genes: B468_RS10740 and B468_RS10745

9. anthranilate synthase 2, EC 4.1.3.27
   chorismate + Ammonium -> anthranilate + H2O + H+ + Pyruvate  (cytosol)
   Genes: B468_RS10715 and B468_RS10720
   MetaNetX MNXR81688